One subsystem of ecModel_batch (SysBioChalmers/EnzymeConstrained_humanModels), a genome-scale metabolic model of Homo sapiens: 311 reactions and 12 genes (part 2 of 2).

- 1.8769e-05 prot_P42765 [extracellular] + pmet_HMR_3416 [mitochondria] => 11 acetyl-CoA [mitochondria] + 9 FADH2 [mitochondria] + 10 H+ [mitochondria] + 10 NADH [mitochondria]. (No9), encoded by ACAA2.
- 2.8637e-08 prot_Q9H845 [extracellular] + pmet_HMR_3416 [mitochondria] => 11 acetyl-CoA [mitochondria] + 9 FADH2 [mitochondria] + 10 H+ [mitochondria] + 10 NADH [mitochondria]. (No10), encoded by ACAD9.
- (7Z,10Z,13Z,16Z)-docosatetraenoyl-CoA + 10 CoA + 6 FAD + 10 H2O + 10 NAD+ => pmet_HMR_3421 in the mitochondria. (arm), encoded by ACAA1 or HSD17B10 or ACADVL or HADHA or ACADM or ECHS1 or HADHB or HADH or ACAA2 or ACAD9.
- 1.8769e-05 prot_P09110 [extracellular] + pmet_HMR_3421 [mitochondria] => 11 acetyl-CoA [mitochondria] + 6 FADH2 [mitochondria] + 10 H+ [mitochondria] + 10 NADH [mitochondria]. (No1), encoded by ACAA1.
- 1.5288e-06 prot_Q99714 [extracellular] + pmet_HMR_3421 [mitochondria] => 11 acetyl-CoA [mitochondria] + 6 FADH2 [mitochondria] + 10 H+ [mitochondria] + 10 NADH [mitochondria]. (No2), encoded by HSD17B10.
- 6.825e-06 prot_P49748 [extracellular] + pmet_HMR_3421 [mitochondria] => 11 acetyl-CoA [mitochondria] + 6 FADH2 [mitochondria] + 10 H+ [mitochondria] + 10 NADH [mitochondria]. (No3), encoded by ACADVL.
- 2.3837e-06 prot_P40939 [extracellular] + pmet_HMR_3421 [mitochondria] => 11 acetyl-CoA [mitochondria] + 6 FADH2 [mitochondria] + 10 H+ [mitochondria] + 10 NADH [mitochondria]. (No4), encoded by HADHA.
- 1.4468e-05 prot_P11310 [extracellular] + pmet_HMR_3421 [mitochondria] => 11 acetyl-CoA [mitochondria] + 6 FADH2 [mitochondria] + 10 H+ [mitochondria] + 10 NADH [mitochondria]. (No5), encoded by ACADM.
- 4.9017e-08 prot_P30084 [extracellular] + pmet_HMR_3421 [mitochondria] => 11 acetyl-CoA [mitochondria] + 6 FADH2 [mitochondria] + 10 H+ [mitochondria] + 10 NADH [mitochondria]. (No6), encoded by ECHS1.
- 1.8769e-05 prot_P55084 [extracellular] + pmet_HMR_3421 [mitochondria] => 11 acetyl-CoA [mitochondria] + 6 FADH2 [mitochondria] + 10 H+ [mitochondria] + 10 NADH [mitochondria]. (No7), encoded by HADHB.
- 1.5288e-06 prot_Q16836 [extracellular] + pmet_HMR_3421 [mitochondria] => 11 acetyl-CoA [mitochondria] + 6 FADH2 [mitochondria] + 10 H+ [mitochondria] + 10 NADH [mitochondria]. (No8), encoded by HADH.
- 1.8769e-05 prot_P42765 [extracellular] + pmet_HMR_3421 [mitochondria] => 11 acetyl-CoA [mitochondria] + 6 FADH2 [mitochondria] + 10 H+ [mitochondria] + 10 NADH [mitochondria]. (No9), encoded by ACAA2.
- 2.8637e-08 prot_Q9H845 [extracellular] + pmet_HMR_3421 [mitochondria] => 11 acetyl-CoA [mitochondria] + 6 FADH2 [mitochondria] + 10 H+ [mitochondria] + 10 NADH [mitochondria]. (No10), encoded by ACAD9.
- (4Z,7Z,10Z,13Z,16Z)-docosapentaenoyl-CoA + 10 CoA + 5 FAD + 10 H2O + 10 NAD+ => pmet_HMR_3422 in the mitochondria. (arm), encoded by ACAA1 or HSD17B10 or ACADVL or HADHA or ACADM or ECHS1 or HADHB or HADH or ACAA2 or ACAD9.
- 1.8769e-05 prot_P09110 [extracellular] + pmet_HMR_3422 [mitochondria] => 11 acetyl-CoA [mitochondria] + 5 FADH2 [mitochondria] + 10 H+ [mitochondria] + 10 NADH [mitochondria]. (No1), encoded by ACAA1.
- 1.5288e-06 prot_Q99714 [extracellular] + pmet_HMR_3422 [mitochondria] => 11 acetyl-CoA [mitochondria] + 5 FADH2 [mitochondria] + 10 H+ [mitochondria] + 10 NADH [mitochondria]. (No2), encoded by HSD17B10.
- 6.825e-06 prot_P49748 [extracellular] + pmet_HMR_3422 [mitochondria] => 11 acetyl-CoA [mitochondria] + 5 FADH2 [mitochondria] + 10 H+ [mitochondria] + 10 NADH [mitochondria]. (No3), encoded by ACADVL.
- 2.3837e-06 prot_P40939 [extracellular] + pmet_HMR_3422 [mitochondria] => 11 acetyl-CoA [mitochondria] + 5 FADH2 [mitochondria] + 10 H+ [mitochondria] + 10 NADH [mitochondria]. (No4), encoded by HADHA.
- 1.4468e-05 prot_P11310 [extracellular] + pmet_HMR_3422 [mitochondria] => 11 acetyl-CoA [mitochondria] + 5 FADH2 [mitochondria] + 10 H+ [mitochondria] + 10 NADH [mitochondria]. (No5), encoded by ACADM.
- 4.9017e-08 prot_P30084 [extracellular] + pmet_HMR_3422 [mitochondria] => 11 acetyl-CoA [mitochondria] + 5 FADH2 [mitochondria] + 10 H+ [mitochondria] + 10 NADH [mitochondria]. (No6), encoded by ECHS1.
- 1.8769e-05 prot_P55084 [extracellular] + pmet_HMR_3422 [mitochondria] => 11 acetyl-CoA [mitochondria] + 5 FADH2 [mitochondria] + 10 H+ [mitochondria] + 10 NADH [mitochondria]. (No7), encoded by HADHB.
- 1.5288e-06 prot_Q16836 [extracellular] + pmet_HMR_3422 [mitochondria] => 11 acetyl-CoA [mitochondria] + 5 FADH2 [mitochondria] + 10 H+ [mitochondria] + 10 NADH [mitochondria]. (No8), encoded by HADH.
- 1.8769e-05 prot_P42765 [extracellular] + pmet_HMR_3422 [mitochondria] => 11 acetyl-CoA [mitochondria] + 5 FADH2 [mitochondria] + 10 H+ [mitochondria] + 10 NADH [mitochondria]. (No9), encoded by ACAA2.
- 2.8637e-08 prot_Q9H845 [extracellular] + pmet_HMR_3422 [mitochondria] => 11 acetyl-CoA [mitochondria] + 5 FADH2 [mitochondria] + 10 H+ [mitochondria] + 10 NADH [mitochondria]. (No10), encoded by ACAD9.
- (11Z,14Z)-eicosadienoyl-CoA + 9 CoA + 7 FAD + 9 H2O + 9 NAD+ => pmet_HMR_3423 in the mitochondria. (arm), encoded by ACAA1 or HSD17B10 or ACADVL or HADHA or ACADM or ECHS1 or HADHB or HADH or ACAA2 or ACAD9.
- 1.8769e-05 prot_P09110 [extracellular] + pmet_HMR_3423 [mitochondria] => 10 acetyl-CoA [mitochondria] + 7 FADH2 [mitochondria] + 9 H+ [mitochondria] + 9 NADH [mitochondria]. (No1), encoded by ACAA1.
- 1.3759e-06 prot_Q99714 [extracellular] + pmet_HMR_3423 [mitochondria] => 10 acetyl-CoA [mitochondria] + 7 FADH2 [mitochondria] + 9 H+ [mitochondria] + 9 NADH [mitochondria]. (No2), encoded by HSD17B10.
- 6.825e-06 prot_P49748 [extracellular] + pmet_HMR_3423 [mitochondria] => 10 acetyl-CoA [mitochondria] + 7 FADH2 [mitochondria] + 9 H+ [mitochondria] + 9 NADH [mitochondria]. (No3), encoded by ACADVL.
- 2.3837e-06 prot_P40939 [extracellular] + pmet_HMR_3423 [mitochondria] => 10 acetyl-CoA [mitochondria] + 7 FADH2 [mitochondria] + 9 H+ [mitochondria] + 9 NADH [mitochondria]. (No4), encoded by HADHA.
- 1.4468e-05 prot_P11310 [extracellular] + pmet_HMR_3423 [mitochondria] => 10 acetyl-CoA [mitochondria] + 7 FADH2 [mitochondria] + 9 H+ [mitochondria] + 9 NADH [mitochondria]. (No5), encoded by ACADM.
- 4.9017e-08 prot_P30084 [extracellular] + pmet_HMR_3423 [mitochondria] => 10 acetyl-CoA [mitochondria] + 7 FADH2 [mitochondria] + 9 H+ [mitochondria] + 9 NADH [mitochondria]. (No6), encoded by ECHS1.
- 1.8769e-05 prot_P55084 [extracellular] + pmet_HMR_3423 [mitochondria] => 10 acetyl-CoA [mitochondria] + 7 FADH2 [mitochondria] + 9 H+ [mitochondria] + 9 NADH [mitochondria]. (No7), encoded by HADHB.
- 1.3759e-06 prot_Q16836 [extracellular] + pmet_HMR_3423 [mitochondria] => 10 acetyl-CoA [mitochondria] + 7 FADH2 [mitochondria] + 9 H+ [mitochondria] + 9 NADH [mitochondria]. (No8), encoded by HADH.
- 1.8769e-05 prot_P42765 [extracellular] + pmet_HMR_3423 [mitochondria] => 10 acetyl-CoA [mitochondria] + 7 FADH2 [mitochondria] + 9 H+ [mitochondria] + 9 NADH [mitochondria]. (No9), encoded by ACAA2.
- 2.8637e-08 prot_Q9H845 [extracellular] + pmet_HMR_3423 [mitochondria] => 10 acetyl-CoA [mitochondria] + 7 FADH2 [mitochondria] + 9 H+ [mitochondria] + 9 NADH [mitochondria]. (No10), encoded by ACAD9.
- (13Z,16Z)-docosadienoyl-CoA + 10 CoA + 8 FAD + 10 H2O + 10 NAD+ => pmet_HMR_3424 in the mitochondria. (arm), encoded by ACAA1 or HSD17B10 or ACADVL or HADHA or ACADM or ECHS1 or HADHB or HADH or ACAA2 or ACAD9.
- 1.8769e-05 prot_P09110 [extracellular] + pmet_HMR_3424 [mitochondria] => 11 acetyl-CoA [mitochondria] + 8 FADH2 [mitochondria] + 10 H+ [mitochondria] + 10 NADH [mitochondria]. (No1), encoded by ACAA1.
- 1.5288e-06 prot_Q99714 [extracellular] + pmet_HMR_3424 [mitochondria] => 11 acetyl-CoA [mitochondria] + 8 FADH2 [mitochondria] + 10 H+ [mitochondria] + 10 NADH [mitochondria]. (No2), encoded by HSD17B10.
- 6.825e-06 prot_P49748 [extracellular] + pmet_HMR_3424 [mitochondria] => 11 acetyl-CoA [mitochondria] + 8 FADH2 [mitochondria] + 10 H+ [mitochondria] + 10 NADH [mitochondria]. (No3), encoded by ACADVL.
- 2.3837e-06 prot_P40939 [extracellular] + pmet_HMR_3424 [mitochondria] => 11 acetyl-CoA [mitochondria] + 8 FADH2 [mitochondria] + 10 H+ [mitochondria] + 10 NADH [mitochondria]. (No4), encoded by HADHA.
- 1.4468e-05 prot_P11310 [extracellular] + pmet_HMR_3424 [mitochondria] => 11 acetyl-CoA [mitochondria] + 8 FADH2 [mitochondria] + 10 H+ [mitochondria] + 10 NADH [mitochondria]. (No5), encoded by ACADM.
- 4.9017e-08 prot_P30084 [extracellular] + pmet_HMR_3424 [mitochondria] => 11 acetyl-CoA [mitochondria] + 8 FADH2 [mitochondria] + 10 H+ [mitochondria] + 10 NADH [mitochondria]. (No6), encoded by ECHS1.
- 1.8769e-05 prot_P55084 [extracellular] + pmet_HMR_3424 [mitochondria] => 11 acetyl-CoA [mitochondria] + 8 FADH2 [mitochondria] + 10 H+ [mitochondria] + 10 NADH [mitochondria]. (No7), encoded by HADHB.
- 1.5288e-06 prot_Q16836 [extracellular] + pmet_HMR_3424 [mitochondria] => 11 acetyl-CoA [mitochondria] + 8 FADH2 [mitochondria] + 10 H+ [mitochondria] + 10 NADH [mitochondria]. (No8), encoded by HADH.
- 1.8769e-05 prot_P42765 [extracellular] + pmet_HMR_3424 [mitochondria] => 11 acetyl-CoA [mitochondria] + 8 FADH2 [mitochondria] + 10 H+ [mitochondria] + 10 NADH [mitochondria]. (No9), encoded by ACAA2.
- 2.8637e-08 prot_Q9H845 [extracellular] + pmet_HMR_3424 [mitochondria] => 11 acetyl-CoA [mitochondria] + 8 FADH2 [mitochondria] + 10 H+ [mitochondria] + 10 NADH [mitochondria]. (No10), encoded by ACAD9.
- 10,13,16-docosatrienoyl-CoA + 10 CoA + 7 FAD + 10 H2O + 10 NAD+ => pmet_HMR_3425 in the mitochondria. (arm), encoded by ACAA1 or HSD17B10 or ACADVL or HADHA or ACADM or ECHS1 or HADHB or HADH or ACAA2 or ACAD9.
- 1.8769e-05 prot_P09110 [extracellular] + pmet_HMR_3425 [mitochondria] => 11 acetyl-CoA [mitochondria] + 7 FADH2 [mitochondria] + 10 H+ [mitochondria] + 10 NADH [mitochondria]. (No1), encoded by ACAA1.
- 1.5288e-06 prot_Q99714 [extracellular] + pmet_HMR_3425 [mitochondria] => 11 acetyl-CoA [mitochondria] + 7 FADH2 [mitochondria] + 10 H+ [mitochondria] + 10 NADH [mitochondria]. (No2), encoded by HSD17B10.
- 6.825e-06 prot_P49748 [extracellular] + pmet_HMR_3425 [mitochondria] => 11 acetyl-CoA [mitochondria] + 7 FADH2 [mitochondria] + 10 H+ [mitochondria] + 10 NADH [mitochondria]. (No3), encoded by ACADVL.
- 2.3837e-06 prot_P40939 [extracellular] + pmet_HMR_3425 [mitochondria] => 11 acetyl-CoA [mitochondria] + 7 FADH2 [mitochondria] + 10 H+ [mitochondria] + 10 NADH [mitochondria]. (No4), encoded by HADHA.
- 1.4468e-05 prot_P11310 [extracellular] + pmet_HMR_3425 [mitochondria] => 11 acetyl-CoA [mitochondria] + 7 FADH2 [mitochondria] + 10 H+ [mitochondria] + 10 NADH [mitochondria]. (No5), encoded by ACADM.
- 4.9017e-08 prot_P30084 [extracellular] + pmet_HMR_3425 [mitochondria] => 11 acetyl-CoA [mitochondria] + 7 FADH2 [mitochondria] + 10 H+ [mitochondria] + 10 NADH [mitochondria]. (No6), encoded by ECHS1.
- 1.8769e-05 prot_P55084 [extracellular] + pmet_HMR_3425 [mitochondria] => 11 acetyl-CoA [mitochondria] + 7 FADH2 [mitochondria] + 10 H+ [mitochondria] + 10 NADH [mitochondria]. (No7), encoded by HADHB.
- 1.5288e-06 prot_Q16836 [extracellular] + pmet_HMR_3425 [mitochondria] => 11 acetyl-CoA [mitochondria] + 7 FADH2 [mitochondria] + 10 H+ [mitochondria] + 10 NADH [mitochondria]. (No8), encoded by HADH.
- 1.8769e-05 prot_P42765 [extracellular] + pmet_HMR_3425 [mitochondria] => 11 acetyl-CoA [mitochondria] + 7 FADH2 [mitochondria] + 10 H+ [mitochondria] + 10 NADH [mitochondria]. (No9), encoded by ACAA2.
- 2.8637e-08 prot_Q9H845 [extracellular] + pmet_HMR_3425 [mitochondria] => 11 acetyl-CoA [mitochondria] + 7 FADH2 [mitochondria] + 10 H+ [mitochondria] + 10 NADH [mitochondria]. (No10), encoded by ACAD9.
- 8 CoA + 5 FAD + 8 H2O + linolenoyl-CoA + 8 NAD+ => pmet_HMR_3426 in the mitochondria. (arm), encoded by ACAA1 or HSD17B10 or ACADVL or HADHA or ACADM or ECHS1 or HADHB or HADH or ACAA2 or ACAD9.
- 1.8769e-05 prot_P09110 [extracellular] + pmet_HMR_3426 [mitochondria] => 9 acetyl-CoA [mitochondria] + 5 FADH2 [mitochondria] + 8 H+ [mitochondria] + 8 NADH [mitochondria]. (No1), encoded by ACAA1.
- 1.223e-06 prot_Q99714 [extracellular] + pmet_HMR_3426 [mitochondria] => 9 acetyl-CoA [mitochondria] + 5 FADH2 [mitochondria] + 8 H+ [mitochondria] + 8 NADH [mitochondria]. (No2), encoded by HSD17B10.
- 6.825e-06 prot_P49748 [extracellular] + pmet_HMR_3426 [mitochondria] => 9 acetyl-CoA [mitochondria] + 5 FADH2 [mitochondria] + 8 H+ [mitochondria] + 8 NADH [mitochondria]. (No3), encoded by ACADVL.
- 2.3837e-06 prot_P40939 [extracellular] + pmet_HMR_3426 [mitochondria] => 9 acetyl-CoA [mitochondria] + 5 FADH2 [mitochondria] + 8 H+ [mitochondria] + 8 NADH [mitochondria]. (No4), encoded by HADHA.
- 1.4468e-05 prot_P11310 [extracellular] + pmet_HMR_3426 [mitochondria] => 9 acetyl-CoA [mitochondria] + 5 FADH2 [mitochondria] + 8 H+ [mitochondria] + 8 NADH [mitochondria]. (No5), encoded by ACADM.
- 4.9017e-08 prot_P30084 [extracellular] + pmet_HMR_3426 [mitochondria] => 9 acetyl-CoA [mitochondria] + 5 FADH2 [mitochondria] + 8 H+ [mitochondria] + 8 NADH [mitochondria]. (No6), encoded by ECHS1.
- 1.8769e-05 prot_P55084 [extracellular] + pmet_HMR_3426 [mitochondria] => 9 acetyl-CoA [mitochondria] + 5 FADH2 [mitochondria] + 8 H+ [mitochondria] + 8 NADH [mitochondria]. (No7), encoded by HADHB.
- 1.223e-06 prot_Q16836 [extracellular] + pmet_HMR_3426 [mitochondria] => 9 acetyl-CoA [mitochondria] + 5 FADH2 [mitochondria] + 8 H+ [mitochondria] + 8 NADH [mitochondria]. (No8), encoded by HADH.
- 1.8769e-05 prot_P42765 [extracellular] + pmet_HMR_3426 [mitochondria] => 9 acetyl-CoA [mitochondria] + 5 FADH2 [mitochondria] + 8 H+ [mitochondria] + 8 NADH [mitochondria]. (No9), encoded by ACAA2.
- 2.8637e-08 prot_Q9H845 [extracellular] + pmet_HMR_3426 [mitochondria] => 9 acetyl-CoA [mitochondria] + 5 FADH2 [mitochondria] + 8 H+ [mitochondria] + 8 NADH [mitochondria]. (No10), encoded by ACAD9.
- (6Z,9Z,12Z,15Z)-octadecatetraenoyl-CoA + 8 CoA + 4 FAD + 8 H2O + 8 NAD+ => pmet_HMR_9719 in the mitochondria. (arm), encoded by ACAA1 or HSD17B10 or ACADVL or HADHA or ACADM or ECHS1 or HADHB or HADH or ACAA2 or ACAD9.
- 1.8769e-05 prot_P09110 [extracellular] + pmet_HMR_9719 [mitochondria] => 9 acetyl-CoA [mitochondria] + 4 FADH2 [mitochondria] + 8 H+ [mitochondria] + 8 NADH [mitochondria]. (No1), encoded by ACAA1.
- 1.223e-06 prot_Q99714 [extracellular] + pmet_HMR_9719 [mitochondria] => 9 acetyl-CoA [mitochondria] + 4 FADH2 [mitochondria] + 8 H+ [mitochondria] + 8 NADH [mitochondria]. (No2), encoded by HSD17B10.
- 6.825e-06 prot_P49748 [extracellular] + pmet_HMR_9719 [mitochondria] => 9 acetyl-CoA [mitochondria] + 4 FADH2 [mitochondria] + 8 H+ [mitochondria] + 8 NADH [mitochondria]. (No3), encoded by ACADVL.
- 2.3837e-06 prot_P40939 [extracellular] + pmet_HMR_9719 [mitochondria] => 9 acetyl-CoA [mitochondria] + 4 FADH2 [mitochondria] + 8 H+ [mitochondria] + 8 NADH [mitochondria]. (No4), encoded by HADHA.
- 1.4468e-05 prot_P11310 [extracellular] + pmet_HMR_9719 [mitochondria] => 9 acetyl-CoA [mitochondria] + 4 FADH2 [mitochondria] + 8 H+ [mitochondria] + 8 NADH [mitochondria]. (No5), encoded by ACADM.
- 4.9017e-08 prot_P30084 [extracellular] + pmet_HMR_9719 [mitochondria] => 9 acetyl-CoA [mitochondria] + 4 FADH2 [mitochondria] + 8 H+ [mitochondria] + 8 NADH [mitochondria]. (No6), encoded by ECHS1.
- 1.8769e-05 prot_P55084 [extracellular] + pmet_HMR_9719 [mitochondria] => 9 acetyl-CoA [mitochondria] + 4 FADH2 [mitochondria] + 8 H+ [mitochondria] + 8 NADH [mitochondria]. (No7), encoded by HADHB.
- 1.223e-06 prot_Q16836 [extracellular] + pmet_HMR_9719 [mitochondria] => 9 acetyl-CoA [mitochondria] + 4 FADH2 [mitochondria] + 8 H+ [mitochondria] + 8 NADH [mitochondria]. (No8), encoded by HADH.
- 1.8769e-05 prot_P42765 [extracellular] + pmet_HMR_9719 [mitochondria] => 9 acetyl-CoA [mitochondria] + 4 FADH2 [mitochondria] + 8 H+ [mitochondria] + 8 NADH [mitochondria]. (No9), encoded by ACAA2.
- 2.8637e-08 prot_Q9H845 [extracellular] + pmet_HMR_9719 [mitochondria] => 9 acetyl-CoA [mitochondria] + 4 FADH2 [mitochondria] + 8 H+ [mitochondria] + 8 NADH [mitochondria]. (No10), encoded by ACAD9.
- (8Z,11Z,14Z,17Z)-eicosatetraenoyl-CoA + 9 CoA + 5 FAD + 9 H2O + 9 NAD+ => pmet_HMR_3427 in the mitochondria. (arm), encoded by ACAA1 or HSD17B10 or ACADVL or HADHA or ACADM or ECHS1 or HADHB or HADH or ACAA2 or ACAD9.
- 1.8769e-05 prot_P09110 [extracellular] + pmet_HMR_3427 [mitochondria] => 10 acetyl-CoA [mitochondria] + 5 FADH2 [mitochondria] + 9 H+ [mitochondria] + 9 NADH [mitochondria]. (No1), encoded by ACAA1.
- 1.3759e-06 prot_Q99714 [extracellular] + pmet_HMR_3427 [mitochondria] => 10 acetyl-CoA [mitochondria] + 5 FADH2 [mitochondria] + 9 H+ [mitochondria] + 9 NADH [mitochondria]. (No2), encoded by HSD17B10.
- 6.825e-06 prot_P49748 [extracellular] + pmet_HMR_3427 [mitochondria] => 10 acetyl-CoA [mitochondria] + 5 FADH2 [mitochondria] + 9 H+ [mitochondria] + 9 NADH [mitochondria]. (No3), encoded by ACADVL.
- 2.3837e-06 prot_P40939 [extracellular] + pmet_HMR_3427 [mitochondria] => 10 acetyl-CoA [mitochondria] + 5 FADH2 [mitochondria] + 9 H+ [mitochondria] + 9 NADH [mitochondria]. (No4), encoded by HADHA.
- 1.4468e-05 prot_P11310 [extracellular] + pmet_HMR_3427 [mitochondria] => 10 acetyl-CoA [mitochondria] + 5 FADH2 [mitochondria] + 9 H+ [mitochondria] + 9 NADH [mitochondria]. (No5), encoded by ACADM.
- 4.9017e-08 prot_P30084 [extracellular] + pmet_HMR_3427 [mitochondria] => 10 acetyl-CoA [mitochondria] + 5 FADH2 [mitochondria] + 9 H+ [mitochondria] + 9 NADH [mitochondria]. (No6), encoded by ECHS1.
- 1.8769e-05 prot_P55084 [extracellular] + pmet_HMR_3427 [mitochondria] => 10 acetyl-CoA [mitochondria] + 5 FADH2 [mitochondria] + 9 H+ [mitochondria] + 9 NADH [mitochondria]. (No7), encoded by HADHB.
- 1.3759e-06 prot_Q16836 [extracellular] + pmet_HMR_3427 [mitochondria] => 10 acetyl-CoA [mitochondria] + 5 FADH2 [mitochondria] + 9 H+ [mitochondria] + 9 NADH [mitochondria]. (No8), encoded by HADH.
- 1.8769e-05 prot_P42765 [extracellular] + pmet_HMR_3427 [mitochondria] => 10 acetyl-CoA [mitochondria] + 5 FADH2 [mitochondria] + 9 H+ [mitochondria] + 9 NADH [mitochondria]. (No9), encoded by ACAA2.
- 2.8637e-08 prot_Q9H845 [extracellular] + pmet_HMR_3427 [mitochondria] => 10 acetyl-CoA [mitochondria] + 5 FADH2 [mitochondria] + 9 H+ [mitochondria] + 9 NADH [mitochondria]. (No10), encoded by ACAD9.
- (5Z,8Z,11Z,14Z,17Z)-eicosapentaenoyl-CoA + 9 CoA + 4 FAD + 9 H2O + 9 NAD+ => pmet_HMR_3428 in the mitochondria. (arm), encoded by ACAA1 or HSD17B10 or ACADVL or HADHA or ACADM or ECHS1 or HADHB or HADH or ACAA2 or ACAD9.
- 1.8769e-05 prot_P09110 [extracellular] + pmet_HMR_3428 [mitochondria] => 10 acetyl-CoA [mitochondria] + 4 FADH2 [mitochondria] + 9 H+ [mitochondria] + 9 NADH [mitochondria]. (No1), encoded by ACAA1.
- 1.3759e-06 prot_Q99714 [extracellular] + pmet_HMR_3428 [mitochondria] => 10 acetyl-CoA [mitochondria] + 4 FADH2 [mitochondria] + 9 H+ [mitochondria] + 9 NADH [mitochondria]. (No2), encoded by HSD17B10.
- 6.825e-06 prot_P49748 [extracellular] + pmet_HMR_3428 [mitochondria] => 10 acetyl-CoA [mitochondria] + 4 FADH2 [mitochondria] + 9 H+ [mitochondria] + 9 NADH [mitochondria]. (No3), encoded by ACADVL.
- 2.3837e-06 prot_P40939 [extracellular] + pmet_HMR_3428 [mitochondria] => 10 acetyl-CoA [mitochondria] + 4 FADH2 [mitochondria] + 9 H+ [mitochondria] + 9 NADH [mitochondria]. (No4), encoded by HADHA.
- 1.4468e-05 prot_P11310 [extracellular] + pmet_HMR_3428 [mitochondria] => 10 acetyl-CoA [mitochondria] + 4 FADH2 [mitochondria] + 9 H+ [mitochondria] + 9 NADH [mitochondria]. (No5), encoded by ACADM.
- 4.9017e-08 prot_P30084 [extracellular] + pmet_HMR_3428 [mitochondria] => 10 acetyl-CoA [mitochondria] + 4 FADH2 [mitochondria] + 9 H+ [mitochondria] + 9 NADH [mitochondria]. (No6), encoded by ECHS1.
- 1.8769e-05 prot_P55084 [extracellular] + pmet_HMR_3428 [mitochondria] => 10 acetyl-CoA [mitochondria] + 4 FADH2 [mitochondria] + 9 H+ [mitochondria] + 9 NADH [mitochondria]. (No7), encoded by HADHB.
- 1.3759e-06 prot_Q16836 [extracellular] + pmet_HMR_3428 [mitochondria] => 10 acetyl-CoA [mitochondria] + 4 FADH2 [mitochondria] + 9 H+ [mitochondria] + 9 NADH [mitochondria]. (No8), encoded by HADH.
- 1.8769e-05 prot_P42765 [extracellular] + pmet_HMR_3428 [mitochondria] => 10 acetyl-CoA [mitochondria] + 4 FADH2 [mitochondria] + 9 H+ [mitochondria] + 9 NADH [mitochondria]. (No9), encoded by ACAA2.
- 2.8637e-08 prot_Q9H845 [extracellular] + pmet_HMR_3428 [mitochondria] => 10 acetyl-CoA [mitochondria] + 4 FADH2 [mitochondria] + 9 H+ [mitochondria] + 9 NADH [mitochondria]. (No10), encoded by ACAD9.
- (7Z,10Z,13Z,16Z,19Z)-docosapentaenoyl-CoA + 10 CoA + 5 FAD + 10 H2O + 10 NAD+ => pmet_HMR_3429 in the mitochondria. (arm), encoded by ACAA1 or HSD17B10 or ACADVL or HADHA or ACADM or ECHS1 or HADHB or HADH or ACAA2 or ACAD9.
- 1.8769e-05 prot_P09110 [extracellular] + pmet_HMR_3429 [mitochondria] => 11 acetyl-CoA [mitochondria] + 5 FADH2 [mitochondria] + 10 H+ [mitochondria] + 10 NADH [mitochondria]. (No1), encoded by ACAA1.
- 1.5288e-06 prot_Q99714 [extracellular] + pmet_HMR_3429 [mitochondria] => 11 acetyl-CoA [mitochondria] + 5 FADH2 [mitochondria] + 10 H+ [mitochondria] + 10 NADH [mitochondria]. (No2), encoded by HSD17B10.
- 6.825e-06 prot_P49748 [extracellular] + pmet_HMR_3429 [mitochondria] => 11 acetyl-CoA [mitochondria] + 5 FADH2 [mitochondria] + 10 H+ [mitochondria] + 10 NADH [mitochondria]. (No3), encoded by ACADVL.
- 2.3837e-06 prot_P40939 [extracellular] + pmet_HMR_3429 [mitochondria] => 11 acetyl-CoA [mitochondria] + 5 FADH2 [mitochondria] + 10 H+ [mitochondria] + 10 NADH [mitochondria]. (No4), encoded by HADHA.
- 1.4468e-05 prot_P11310 [extracellular] + pmet_HMR_3429 [mitochondria] => 11 acetyl-CoA [mitochondria] + 5 FADH2 [mitochondria] + 10 H+ [mitochondria] + 10 NADH [mitochondria]. (No5), encoded by ACADM.
- 4.9017e-08 prot_P30084 [extracellular] + pmet_HMR_3429 [mitochondria] => 11 acetyl-CoA [mitochondria] + 5 FADH2 [mitochondria] + 10 H+ [mitochondria] + 10 NADH [mitochondria]. (No6), encoded by ECHS1.
- 1.8769e-05 prot_P55084 [extracellular] + pmet_HMR_3429 [mitochondria] => 11 acetyl-CoA [mitochondria] + 5 FADH2 [mitochondria] + 10 H+ [mitochondria] + 10 NADH [mitochondria]. (No7), encoded by HADHB.
- 1.5288e-06 prot_Q16836 [extracellular] + pmet_HMR_3429 [mitochondria] => 11 acetyl-CoA [mitochondria] + 5 FADH2 [mitochondria] + 10 H+ [mitochondria] + 10 NADH [mitochondria]. (No8), encoded by HADH.
- 1.8769e-05 prot_P42765 [extracellular] + pmet_HMR_3429 [mitochondria] => 11 acetyl-CoA [mitochondria] + 5 FADH2 [mitochondria] + 10 H+ [mitochondria] + 10 NADH [mitochondria]. (No9), encoded by ACAA2.
- 2.8637e-08 prot_Q9H845 [extracellular] + pmet_HMR_3429 [mitochondria] => 11 acetyl-CoA [mitochondria] + 5 FADH2 [mitochondria] + 10 H+ [mitochondria] + 10 NADH [mitochondria]. (No10), encoded by ACAD9.
- (4Z,7Z,10Z,13Z,16Z,19Z)-docosahexaenoyl-CoA + 10 CoA + 4 FAD + 10 H2O + 10 NAD+ => pmet_HMR_3430 in the mitochondria. (arm), encoded by ACAA1 or HSD17B10 or ACADVL or HADHA or ACADM or ECHS1 or HADHB or HADH or ACAA2 or ACAD9.
- 1.8769e-05 prot_P09110 [extracellular] + pmet_HMR_3430 [mitochondria] => 11 acetyl-CoA [mitochondria] + 4 FADH2 [mitochondria] + 10 H+ [mitochondria] + 10 NADH [mitochondria]. (No1), encoded by ACAA1.
- 1.5288e-06 prot_Q99714 [extracellular] + pmet_HMR_3430 [mitochondria] => 11 acetyl-CoA [mitochondria] + 4 FADH2 [mitochondria] + 10 H+ [mitochondria] + 10 NADH [mitochondria]. (No2), encoded by HSD17B10.
- 6.825e-06 prot_P49748 [extracellular] + pmet_HMR_3430 [mitochondria] => 11 acetyl-CoA [mitochondria] + 4 FADH2 [mitochondria] + 10 H+ [mitochondria] + 10 NADH [mitochondria]. (No3), encoded by ACADVL.
- 2.3837e-06 prot_P40939 [extracellular] + pmet_HMR_3430 [mitochondria] => 11 acetyl-CoA [mitochondria] + 4 FADH2 [mitochondria] + 10 H+ [mitochondria] + 10 NADH [mitochondria]. (No4), encoded by HADHA.
- 1.4468e-05 prot_P11310 [extracellular] + pmet_HMR_3430 [mitochondria] => 11 acetyl-CoA [mitochondria] + 4 FADH2 [mitochondria] + 10 H+ [mitochondria] + 10 NADH [mitochondria]. (No5), encoded by ACADM.
- 4.9017e-08 prot_P30084 [extracellular] + pmet_HMR_3430 [mitochondria] => 11 acetyl-CoA [mitochondria] + 4 FADH2 [mitochondria] + 10 H+ [mitochondria] + 10 NADH [mitochondria]. (No6), encoded by ECHS1.
- 1.8769e-05 prot_P55084 [extracellular] + pmet_HMR_3430 [mitochondria] => 11 acetyl-CoA [mitochondria] + 4 FADH2 [mitochondria] + 10 H+ [mitochondria] + 10 NADH [mitochondria]. (No7), encoded by HADHB.
- 1.5288e-06 prot_Q16836 [extracellular] + pmet_HMR_3430 [mitochondria] => 11 acetyl-CoA [mitochondria] + 4 FADH2 [mitochondria] + 10 H+ [mitochondria] + 10 NADH [mitochondria]. (No8), encoded by HADH.
- 1.8769e-05 prot_P42765 [extracellular] + pmet_HMR_3430 [mitochondria] => 11 acetyl-CoA [mitochondria] + 4 FADH2 [mitochondria] + 10 H+ [mitochondria] + 10 NADH [mitochondria]. (No9), encoded by ACAA2.
- 2.8637e-08 prot_Q9H845 [extracellular] + pmet_HMR_3430 [mitochondria] => 11 acetyl-CoA [mitochondria] + 4 FADH2 [mitochondria] + 10 H+ [mitochondria] + 10 NADH [mitochondria]. (No10), encoded by ACAD9.
- (11Z,14Z,17Z)-eicosatrienoyl-CoA + 9 CoA + 6 FAD + 9 H2O + 9 NAD+ => pmet_HMR_3431 in the mitochondria. (arm), encoded by ACAA1 or HSD17B10 or ACADVL or HADHA or ACADM or ECHS1 or HADHB or HADH or ACAA2 or ACAD9.
- 1.8769e-05 prot_P09110 [extracellular] + pmet_HMR_3431 [mitochondria] => 10 acetyl-CoA [mitochondria] + 6 FADH2 [mitochondria] + 9 H+ [mitochondria] + 9 NADH [mitochondria]. (No1), encoded by ACAA1.
- 1.3759e-06 prot_Q99714 [extracellular] + pmet_HMR_3431 [mitochondria] => 10 acetyl-CoA [mitochondria] + 6 FADH2 [mitochondria] + 9 H+ [mitochondria] + 9 NADH [mitochondria]. (No2), encoded by HSD17B10.
- 6.825e-06 prot_P49748 [extracellular] + pmet_HMR_3431 [mitochondria] => 10 acetyl-CoA [mitochondria] + 6 FADH2 [mitochondria] + 9 H+ [mitochondria] + 9 NADH [mitochondria]. (No3), encoded by ACADVL.
- 2.3837e-06 prot_P40939 [extracellular] + pmet_HMR_3431 [mitochondria] => 10 acetyl-CoA [mitochondria] + 6 FADH2 [mitochondria] + 9 H+ [mitochondria] + 9 NADH [mitochondria]. (No4), encoded by HADHA.
- 1.4468e-05 prot_P11310 [extracellular] + pmet_HMR_3431 [mitochondria] => 10 acetyl-CoA [mitochondria] + 6 FADH2 [mitochondria] + 9 H+ [mitochondria] + 9 NADH [mitochondria]. (No5), encoded by ACADM.
- 4.9017e-08 prot_P30084 [extracellular] + pmet_HMR_3431 [mitochondria] => 10 acetyl-CoA [mitochondria] + 6 FADH2 [mitochondria] + 9 H+ [mitochondria] + 9 NADH [mitochondria]. (No6), encoded by ECHS1.
- 1.8769e-05 prot_P55084 [extracellular] + pmet_HMR_3431 [mitochondria] => 10 acetyl-CoA [mitochondria] + 6 FADH2 [mitochondria] + 9 H+ [mitochondria] + 9 NADH [mitochondria]. (No7), encoded by HADHB.
- 1.3759e-06 prot_Q16836 [extracellular] + pmet_HMR_3431 [mitochondria] => 10 acetyl-CoA [mitochondria] + 6 FADH2 [mitochondria] + 9 H+ [mitochondria] + 9 NADH [mitochondria]. (No8), encoded by HADH.
- 1.8769e-05 prot_P42765 [extracellular] + pmet_HMR_3431 [mitochondria] => 10 acetyl-CoA [mitochondria] + 6 FADH2 [mitochondria] + 9 H+ [mitochondria] + 9 NADH [mitochondria]. (No9), encoded by ACAA2.
- 2.8637e-08 prot_Q9H845 [extracellular] + pmet_HMR_3431 [mitochondria] => 10 acetyl-CoA [mitochondria] + 6 FADH2 [mitochondria] + 9 H+ [mitochondria] + 9 NADH [mitochondria]. (No10), encoded by ACAD9.
- 13,16,19-docosatrienoyl-CoA + 10 CoA + 7 FAD + 10 H2O + 10 NAD+ => pmet_HMR_3432 in the mitochondria. (arm), encoded by ACAA1 or HSD17B10 or ACADVL or HADHA or ACADM or ECHS1 or HADHB or HADH or ACAA2 or ACAD9.
- 1.8769e-05 prot_P09110 [extracellular] + pmet_HMR_3432 [mitochondria] => 11 acetyl-CoA [mitochondria] + 7 FADH2 [mitochondria] + 10 H+ [mitochondria] + 10 NADH [mitochondria]. (No1), encoded by ACAA1.
- 1.5288e-06 prot_Q99714 [extracellular] + pmet_HMR_3432 [mitochondria] => 11 acetyl-CoA [mitochondria] + 7 FADH2 [mitochondria] + 10 H+ [mitochondria] + 10 NADH [mitochondria]. (No2), encoded by HSD17B10.
- 6.825e-06 prot_P49748 [extracellular] + pmet_HMR_3432 [mitochondria] => 11 acetyl-CoA [mitochondria] + 7 FADH2 [mitochondria] + 10 H+ [mitochondria] + 10 NADH [mitochondria]. (No3), encoded by ACADVL.
- 2.3837e-06 prot_P40939 [extracellular] + pmet_HMR_3432 [mitochondria] => 11 acetyl-CoA [mitochondria] + 7 FADH2 [mitochondria] + 10 H+ [mitochondria] + 10 NADH [mitochondria]. (No4), encoded by HADHA.
- 1.4468e-05 prot_P11310 [extracellular] + pmet_HMR_3432 [mitochondria] => 11 acetyl-CoA [mitochondria] + 7 FADH2 [mitochondria] + 10 H+ [mitochondria] + 10 NADH [mitochondria]. (No5), encoded by ACADM.
- 4.9017e-08 prot_P30084 [extracellular] + pmet_HMR_3432 [mitochondria] => 11 acetyl-CoA [mitochondria] + 7 FADH2 [mitochondria] + 10 H+ [mitochondria] + 10 NADH [mitochondria]. (No6), encoded by ECHS1.
- 1.8769e-05 prot_P55084 [extracellular] + pmet_HMR_3432 [mitochondria] => 11 acetyl-CoA [mitochondria] + 7 FADH2 [mitochondria] + 10 H+ [mitochondria] + 10 NADH [mitochondria]. (No7), encoded by HADHB.
- 1.5288e-06 prot_Q16836 [extracellular] + pmet_HMR_3432 [mitochondria] => 11 acetyl-CoA [mitochondria] + 7 FADH2 [mitochondria] + 10 H+ [mitochondria] + 10 NADH [mitochondria]. (No8), encoded by HADH.
- 1.8769e-05 prot_P42765 [extracellular] + pmet_HMR_3432 [mitochondria] => 11 acetyl-CoA [mitochondria] + 7 FADH2 [mitochondria] + 10 H+ [mitochondria] + 10 NADH [mitochondria]. (No9), encoded by ACAA2.
- 2.8637e-08 prot_Q9H845 [extracellular] + pmet_HMR_3432 [mitochondria] => 11 acetyl-CoA [mitochondria] + 7 FADH2 [mitochondria] + 10 H+ [mitochondria] + 10 NADH [mitochondria]. (No10), encoded by ACAD9.
- 10,13,16,19-docosatetraenoyl-CoA + 10 CoA + 6 FAD + 10 H2O + 10 NAD+ => pmet_HMR_3433 in the mitochondria. (arm), encoded by ACAA1 or HSD17B10 or ACADVL or HADHA or ACADM or ECHS1 or HADHB or HADH or ACAA2 or ACAD9.
- 1.8769e-05 prot_P09110 [extracellular] + pmet_HMR_3433 [mitochondria] => 11 acetyl-CoA [mitochondria] + 6 FADH2 [mitochondria] + 10 H+ [mitochondria] + 10 NADH [mitochondria]. (No1), encoded by ACAA1.
- 1.5288e-06 prot_Q99714 [extracellular] + pmet_HMR_3433 [mitochondria] => 11 acetyl-CoA [mitochondria] + 6 FADH2 [mitochondria] + 10 H+ [mitochondria] + 10 NADH [mitochondria]. (No2), encoded by HSD17B10.
- 6.825e-06 prot_P49748 [extracellular] + pmet_HMR_3433 [mitochondria] => 11 acetyl-CoA [mitochondria] + 6 FADH2 [mitochondria] + 10 H+ [mitochondria] + 10 NADH [mitochondria]. (No3), encoded by ACADVL.
- 2.3837e-06 prot_P40939 [extracellular] + pmet_HMR_3433 [mitochondria] => 11 acetyl-CoA [mitochondria] + 6 FADH2 [mitochondria] + 10 H+ [mitochondria] + 10 NADH [mitochondria]. (No4), encoded by HADHA.
- 1.4468e-05 prot_P11310 [extracellular] + pmet_HMR_3433 [mitochondria] => 11 acetyl-CoA [mitochondria] + 6 FADH2 [mitochondria] + 10 H+ [mitochondria] + 10 NADH [mitochondria]. (No5), encoded by ACADM.
- 4.9017e-08 prot_P30084 [extracellular] + pmet_HMR_3433 [mitochondria] => 11 acetyl-CoA [mitochondria] + 6 FADH2 [mitochondria] + 10 H+ [mitochondria] + 10 NADH [mitochondria]. (No6), encoded by ECHS1.
- 1.8769e-05 prot_P55084 [extracellular] + pmet_HMR_3433 [mitochondria] => 11 acetyl-CoA [mitochondria] + 6 FADH2 [mitochondria] + 10 H+ [mitochondria] + 10 NADH [mitochondria]. (No7), encoded by HADHB.
- 1.5288e-06 prot_Q16836 [extracellular] + pmet_HMR_3433 [mitochondria] => 11 acetyl-CoA [mitochondria] + 6 FADH2 [mitochondria] + 10 H+ [mitochondria] + 10 NADH [mitochondria]. (No8), encoded by HADH.
- 1.8769e-05 prot_P42765 [extracellular] + pmet_HMR_3433 [mitochondria] => 11 acetyl-CoA [mitochondria] + 6 FADH2 [mitochondria] + 10 H+ [mitochondria] + 10 NADH [mitochondria]. (No9), encoded by ACAA2.
- 2.8637e-08 prot_Q9H845 [extracellular] + pmet_HMR_3433 [mitochondria] => 11 acetyl-CoA [mitochondria] + 6 FADH2 [mitochondria] + 10 H+ [mitochondria] + 10 NADH [mitochondria]. (No10), encoded by ACAD9.

Subsystem: Beta oxidation of even-chain fatty acids (mitochondrial)